penicillin breakdown in an organism or community that the file does not name
Subsystem of 160 (SBRG/bigg_models), a genome-scale metabolic model of an organism or community that the file does not name. It holds 3 reactions and 5 genes.

1. Penicillin transport via outer membrane porin (PENGt1)
   Penicillin G [extracellular] ⇌ Penicillin G [periplasm]
   Genes: SBO_0247 or SBO_2220 or SBO_1689 or SBO_2092

2. Penicillin Amidase (PENAM), EC 3.5.1.11
   H2O + Penicillin G ⇌ 6 Aminopenicillanic acid + Phenylacetic acid  (periplasm)
   Genes: SBO_4393

3. 6 aminopenicillanic acid transport via outer membrane porin (6APAt1)
   6 Aminopenicillanic acid [extracellular] ⇌ 6 Aminopenicillanic acid [periplasm]
   Genes: SBO_0247 or SBO_2220 or SBO_1689 or SBO_2092

Genes: SBO_0247, SBO_2220, SBO_1689, SBO_2092, SBO_4393